Oxidative phosphorylation - Rickettsia slovaca 13-B
KEGG pathway rsv00190
Organism: Rickettsia slovaca 13-B (Prokaryotes > Bacteria > Alphaproteobacteria > Rickettsia)
The steps and any description are KEGG's general ones. This genome's genes are matched to them by orthology.
Class: Metabolism > Energy metabolism

Reactions:
  Ubiquinone + NADH + H+ => Ubiquinol + NAD+. Ubiquinone + NADH + H+ + 4 H+ <=> Ubiquinol + NAD+ + 4 H+ (R11945, EC 7.1.1.2). Catalysed by NADH-quinone oxidoreductase subunit A: nuoA (Rsl_570); NADH-quinone oxidoreductase subunit B: nuoB (Rsl_569); NADH-quinone oxidoreductase subunit C: nuoC (Rsl_568).

Compounds on the reference map, across all species:
H2O; ATP; NAD+; NADH; Oxygen; ADP; Orthophosphate; Diphosphate; Succinate; FMN; H+; Fumarate; Ubiquinol; Ubiquinone; Cytochrome c; Triphosphate

Modules complete in this genome:
  NADH:quinone oxidoreductase, prokaryotes (M00144)
  Succinate dehydrogenase, prokaryotes (M00149)
  Cytochrome bc1 complex respiratory unit (M00151)
  Cytochrome c oxidase, prokaryotes (M00155)
  F-type ATPase, prokaryotes and chloroplasts (M00157)
